Valine, leucine and isoleucine degradation in an organism or community that the file does not name
Subsystem of Model Exported from COBRA Toolbox (emilpaulitz/PCM), a genome-scale metabolic model of an organism or community that the file does not name. It holds 3 reactions and 1 gene.

- alpha-Ketoglutarate, 2-Oxoglutarate + L-Leucine <-> Glutamate + 4-Methyl-2-oxopentanoate in the chloroplast. L-Leucine:2-oxoglutarate aminotransferase (EC 2.6.1.42), encoded by ATJea_3G45270. Rhea 18321, 18322; KEGG R01090; MetaNetX MNXR192685.
- alpha-Ketoglutarate, 2-Oxoglutarate + L-Valine <-> Glutamate + 3-Methyl-2-oxobutanoate in the chloroplast. L-Valine:2-oxoglutarate aminotransferase (EC 2.6.1.42), encoded by ATJea_3G45270. Rhea 24813, 24814; KEGG R01214; MetaNetX MNXR96230.
- alpha-Ketoglutarate, 2-Oxoglutarate + H+, proton + L-Isoleucine <-> Glutamate + (S)-3-Methyl-2-oxopentanoic acid in the chloroplast. L-Isoleucine:2-oxoglutarate aminotransferase (EC 2.6.1.42), encoded by ATJea_3G45270. Rhea 24801, 24802; KEGG R02199; MetaNetX MNXR198610.